One subsystem of 1380768.3 (emmamglass/PATHGENN), a genome-scale metabolic model of Campylobacter jejuni subsp. jejuni 00-2538: 3 reactions and 4 genes.
The model file names no subsystems; reactions are grouped by the subsystem or pathway that their identifiers have in BiGG, VMH, KEGG or MetaCyc, so a group may be only a fragment of its pathway.
Gene identifiers with a prefix, such as cjej:N564_00777, appear to be sequence matches in KEGG and can belong to other species.

- L-Alanine <-> D-Alanine in the cytosol. ALAR (EC 5.1.1.1), encoded by cje:Cj0905c.
- ATP + 2 D-Alanine -> ADP + Phosphate + H+ + Ala-Ala in the cytosol. ALAALAr (EC 6.3.2.4), encoded by cjej:N564_00777.
- (Ribitol phosphate)n + ATP + D-Alanine <-> O-D-Alanyl-poly(ribitol phosphate) + PPi + AMP + H+ in the cytosol. D-Alanine:poly(ribitol phosphate) ligase (AMP-forming) (EC 6.1.1.13), encoded by cff:CFF8240_1464 or cjb:BN148_1307.

Genes: cje:Cj0905c, cjej:N564_00777, cff:CFF8240_1464, cjb:BN148_1307

Subsystem: D-Alanine metabolism